Pathway: Sulfur metabolism - Escherichia coli 55989 (EAEC)
KEGG pathway eck00920
Organism: Escherichia coli 55989 (EAEC) (Prokaryotes > Bacteria > Enterobacteria > Escherichia)
Genes are placed on KEGG's reference pathway by orthology. The organism may not use every step.
Class: Metabolism > Energy metabolism

Sulfur is an essential element for life and the metabolism of organic sulfur compounds plays an important role in the global sulfur cycle. Sulfur occurs in various oxidation states ranging from +6 in sulfate to -2 in sulfide (H2S). Sulfate reduction can occur in both an energy consuming assimilatory pathway and an energy producing dissimilatory pathway. The assimilatory pathway, which is found in a wide range of organisms, produces reduced sulfur compounds for the biosynthesis of S-containing amino acids and does not lead to direct excretion of sulfide. In the dissimilatory pathway, which is restricted to obligatory anaerobic bacterial and archaeal lineages, sulfate (or sulfur) is the terminal electron acceptor of the respiratory chain producing large quantities of inorganic sulfide. Both pathways start from the activation of sulfate by reaction with ATP to form adenylyl sulfate (APS). In the assimilatory pathway APS is converted to 3'-phosphoadenylyl sulfate (PAPS) and then reduced to sulfite, and sulfite is further reduced to sulfide by the assimilatory sulfite reductase. In the dissimilatory pathway APS is directly reduced to sulfite, and sulfite is further reduced to sulfide by the dissimilatory sulfite reductase. The capacity for oxidation of sulfur is quite widespread among bacteria and archaea, comprising phototrophs and chemolithoautotrophs. The SOX (sulfur-oxidation) system is a well-known sulfur oxidation pathway and is found in both photosynthetic and non-photosynthetic sulfur-oxidizing bacteria. Green sulfur bacteria and purple sulfur bacteria carry out anoxygenic photosynthesis with reduced sulfur compounds such as sulfide and elemental sulfur, as well as thiosulfate (in some species with the SOX system), as the electron donor for photoautotrophic growth. In some chemolithoautotrophic sulfur oxidizers (such as Thiobacillus denitrificans), it has been suggested that dissimilatory sulfur reduction enzymes operate in the reverse direction, forming a sulfur oxidation pathway from sulfite to APS and then to sulfate.

Assimilatory sulfate reduction, sulfate => H2S (module M00176, complete in this genome)
1) Sulfate <=> Adenylyl sulfate. ATP + Sulfate <=> Diphosphate + Adenylyl sulfate (R00529, EC 2.7.7.4). Catalysed by sulfate adenylyltransferase subunit 1: cysN (EC55989_3024); sulfate adenylyltransferase subunit 2: cysD (EC55989_3025).
2) Adenylyl sulfate => 3'-Phosphoadenylyl sulfate. ATP + Adenylyl sulfate <=> ADP + 3'-Phosphoadenylyl sulfate (R00509, EC 2.7.1.25). Catalysed by adenylylsulfate kinase: cysC (EC55989_3023).
3) 3'-Phosphoadenylyl sulfate => Sulfite. Thioredoxin + 3'-Phosphoadenylyl sulfate <=> Thioredoxin disulfide + Sulfite + Adenosine 3',5'-bisphosphate (R02021, EC 1.8.4.8). Catalysed by phosphoadenosine phosphosulfate reductase: cysH (EC55989_3036).
4) Sulfite <=> Hydrogen sulfide. Hydrogen sulfide + 3 NADP+ + 3 H2O <=> Sulfite + 3 NADPH + 3 H+ (R00858, EC 1.8.1.2). Catalysed by sulfite reductase (NADPH) flavoprotein alpha-component: cysJ (EC55989_3038); sulfite reductase (NADPH) hemoprotein beta-component: cysI (EC55989_3037).

Cysteine biosynthesis, serine => cysteine (module M00021, complete in this genome)
1) L-Serine => O-Acetyl-L-serine. L-Serine + Acetyl-CoA <=> O-Acetyl-L-serine + CoA (R00586, EC 2.3.1.30). Catalysed by serine O-acetyltransferase: cysE (EC55989_4074).
2) O-Acetyl-L-serine + Hydrogen sulfide => L-Cysteine. O-Acetyl-L-serine + Hydrogen sulfide <=> L-Cysteine + Acetate (R00897, EC 2.5.1.47). Catalysed by cysteine synthase: cysK (EC55989_2704).

Further reactions
* 3'-Phosphoadenylyl sulfate => Adenylyl sulfate. 3'-Phosphoadenylyl sulfate + H2O <=> Adenylyl sulfate + Orthophosphate (R00508, EC 3.1.3.7). Catalysed by 3'(2'), 5'-bisphosphate nucleotidase: cysQ (EC55989_4774).
* O-Succinyl-L-homoserine + Hydrogen sulfide => Succinate + L-Homocysteine. O-Succinyl-L-homoserine + Hydrogen sulfide <=> L-Homocysteine + Succinate (R01288, EC 2.5.1.48). Catalysed by cystathionine gamma-synthase: metB (EC55989_4421).
* Dimethyl sulfoxide => Dimethyl sulfide. Dimethyl sulfide + Menaquinone + H2O <=> Dimethyl sulfoxide + Menaquinol (R09501, EC 1.8.5.3). Catalysed by anaerobic dimethyl sulfoxide reductase subunit A: dmsA (EC55989_0939); anaerobic dimethyl sulfoxide reductase subunit B: dmsB (EC55989_0940); anaerobic dimethyl sulfoxide reductase subunit C: dmsC (EC55989_0941).
* Thiosulfate => Sulfite. Thiosulfate + Cyanide ion <=> Sulfite + Thiocyanate (R01931, EC 2.8.1.1). Catalysed by thiosulfate/3-mercaptopyruvate sulfurtransferase: sseA (EC55989_2806); thiosulfate sulfurtransferase: glpE (EC55989_3832); thiosulfate sulfurtransferase: pspE (EC55989_1471).
* Thiosulfate <=> Hydrogen sulfide + Sulfite. Thiosulfate + Menaquinol <=> Sulfite + Hydrogen sulfide + Menaquinone (R10149, EC 1.8.5.5). Catalysed by thiosulfate reductase cytochrome b subunit: ydhU (EC55989_1837).
* L-Homoserine => O-Succinyl-L-homoserine. Succinyl-CoA + L-Homoserine <=> CoA + O-Succinyl-L-homoserine (R01777, EC 2.3.1.46). Catalysed by homoserine O-succinyltransferase/O-acetyltransferase: metA (EC55989_4498).
* Taurine => Sulfite. Taurine + 2-Oxoglutarate + Oxygen <=> Sulfite + Aminoacetaldehyde + Succinate + CO2 (R05320, EC 1.14.11.17). Catalysed by taurine dioxygenase: tauD (EC55989_0375).
* Alkanesulfonate => Sulfite. Alkanesulfonate + Reduced FMN + Oxygen <=> Aldehyde + FMN + Sulfite + H2O (R07210, EC 1.14.14.5). Catalysed by FMN reductase: ssuE (EC55989_0986); alkanesulfonate monooxygenase: ssuD (EC55989_0984).
* Methanesulfonic acid => Sulfite. Methanesulfonic acid + Reduced FMN + Oxygen <=> FMN + Sulfite + H2O + Formaldehyde (R10206, EC 1.14.14.34, 1.14.14.5). Catalysed by FMN reductase: ssuE; alkanesulfonate monooxygenase: ssuD.

Other genes on the map
* cysP (EC55989_2714): thiosulfate transporter subunit; periplasmic-binding component of ABC superfamily [K02048]
* sbp (EC55989_4395): sulfate transporter subunit; periplasmic-binding component of ABC superfamily [K23163]
* cysU (EC55989_2713): sulfate/thiosulfate transporter subunit; membrane component of ABC superfamily [K02046]
* cysW (EC55989_2712): sulfate/thiosulfate transporter subunit; membrane component of ABC superfamily [K02047]
* cysA (EC55989_2711): sulfate/thiosulfate transporter subunit; ATP-binding component of ABC superfamily [K02045; EC 7.3.2.3]
* tauA (EC55989_0372): taurine transporter subunit; periplasmic-binding component of ABC superfamily [K15551]
* tauC (EC55989_0374): taurine transporter subunit; membrane component of ABC superfamily [K15552]
* tauB (EC55989_0373): taurine transporter subunit; ATP-binding component of ABC superfamily [K10831; EC 7.6.2.7]
* ssuA (EC55989_0985): alkanesulfonate transporter subunit; periplasmic-binding component of ABC superfamily [K15553]
* ssuC (EC55989_0983): alkanesulfonate transporter subunit; membrane component of ABC superfamily [K15554]
* ssuB (EC55989_0982): alkanesulfonate transporter subunit; ATP-binding component of ABC superfamily [K15555; EC 7.6.2.14]

Compounds on the reference map, across all species
Acetate; Succinate; 3'-Phosphoadenylyl sulfate; Adenosine 3',5'-bisphosphate; Sulfate; L-Serine; L-Methionine; Acetaldehyde; Sulfur; Sulfite; L-Cysteine; L-Homocysteine; Propanoate; Adenylyl sulfate; Taurine; L-Homoserine; Hydrogen sulfide; Thiosulfate; Methanethiol; Acrylic acid; Dimethyl sulfide; Propenoyl-CoA; O-Acetyl-L-serine; 3-Hydroxypropanoate; O-Succinyl-L-homoserine; 4-Methylthio-2-oxobutanoic acid; Trithionate; Tetrathionate; S-Methyl-L-methionine; 2-(Methylthio)ethanesulfonate; S,S-Dimethyl-beta-propiothetin; 3-(Methylthio)propanoate; Dimethyl sulfone; Dimethyl sulfoxide; Methanesulfonic acid; Alkanesulfonate; S-Sulfanylglutathione; Polysulfide; 3-(Methylthio)propanoyl-CoA; 3-(Methylthio)acryloyl-CoA; (2R)-2-Hydroxy-4-(methylsulfanyl)butanoate; (2R)-4-(Dimethylsulfaniumyl)-2-hydroxybutanoate; Protein-trisulfide; 3-Aminopropyl(dimethyl)sulfanium; 3-Dimethylsulfoniopropionaldehyde

Modules complete in this genome
* Cysteine biosynthesis, serine => cysteine (M00021)
* Assimilatory sulfate reduction, sulfate => H2S (M00176)

Related pathways
* Glycine, serine and threonine metabolism; Cysteine and methionine metabolism; Propanoate metabolism; Methane metabolism; Other carbon fixation pathways
